AGORA2 Escherichia coli KTE25: Glycerophospholipid metabolism (part 2 of 2)
Organism: Escherichia coli KTE25
204 reactions and 75 genes.

- H+ + Phosphatidylserine (14-methyl-hexadecanoyl, anteiso-C17) -> CO2 + Phosphatidylethanolamine (14-methyl-hexadecanoyl, anteiso-C17) in the cytosol. anteisoheptadecanoyl-phosphatidylserine decarboxylase (EC 4.1.1.65), encoded by WEI_RS20830. MetaNetX MNXR28690.
- Glycerol 3-phosphate + H+ + fa1coa,Iso-C14:0 CoA Isotetradecanoyl-CoA -> 1-isotetradecanoyl-sn-glycerol 3-phosphate (12-methyl-tridecanoyl, iso-C14) + CoA in the cytosol. isotetradecanoyl-glycerol-3-phosphate O-acyltransferase (EC 2.3.1.15), encoded by (WEI_RS21570 or WP_001272796.1) or (WEI_RS04005 and WEI_RS14255). MetaNetX MNXR28664.
- 1-isotetradecanoyl-sn-glycerol 3-phosphate (12-methyl-tridecanoyl, iso-C14) + fa1coa,Iso-C14:0 CoA Isotetradecanoyl-CoA -> CoA + H+ + 1,2-diisotetradecanoyl-sn-glycerol 3-phosphate (12-methyl-tridecanoyl, iso-C14) in the cytosol. isotetradecanoyl-1-acylglycerol-3-phosphate O-acyltransferase (EC 2.3.1.51), encoded by WEI_RS04245 or WP_000965712.1. MetaNetX MNXR28673.
- CTP + H+ + 1,2-diisotetradecanoyl-sn-glycerol 3-phosphate (12-methyl-tridecanoyl, iso-C14) -> CDP-1,2-diisotetradecanoylglycerol (12-methyl-tridecanoyl, iso-C14) + Diphosphate in the cytosol. isotetradecanoyl-phosphatidate cytidylyltransferase (EC 2.7.7.41), encoded by WEI_RS18770 or WP_000922438.1. MetaNetX MNXR80503.
- CDP-1,2-diisotetradecanoylglycerol (12-methyl-tridecanoyl, iso-C14) + Glycerol 3-phosphate -> CMP + H+ + Phosphatidylglycerophosphate (12-methyltridecanoyl, iso-C14) in the cytosol. isotetradecanoyl-CDPdiacylglycerolsn-glycerol-3-phosphate 3-phosphatidyltransferase (EC 2.7.8.5), encoded by WP_001160187.1 or WEI_RS10580. MetaNetX MNXR28718.
- H2O + Phosphatidylglycerophosphate (12-methyltridecanoyl, iso-C14) -> Phosphatidylglycerol (12-methyltridecanoyl, iso-C14) + phosphate in the cytosol. isotetradecanoyl-Phosphatidylglycerophosphate phosphohydrolase (EC 3.1.3.27), encoded by (WP_000154050.1 or WEI_RS17475) or (WEI_RS13090 or WP_001256547.1). MetaNetX MNXR28724.
- CDP-1,2-diisotetradecanoylglycerol (12-methyl-tridecanoyl, iso-C14) + L-serine -> CMP + H+ + Phosphatidylserine (12-methyl-tridecanoyl, iso-C14) in the cytosol. isotetradecanoyl-CDPdiacylglycerol-serine O-phosphatidyltransferase (EC 2.7.8.8), encoded by WEI_RS06450. MetaNetX MNXR28685.
- H+ + Phosphatidylserine (12-methyl-tridecanoyl, iso-C14) -> CO2 + Phosphatidylethanolamine (12-methyl-tridecanoyl, iso-C14) in the cytosol. isotetradecanoyl-phosphatidylserine decarboxylase (EC 4.1.1.65), encoded by WEI_RS20830. MetaNetX MNXR28691.
- Glycerol 3-phosphate + H+ + fa3coa,Iso-C15:0 CoA Isopentadecanoyl-CoA -> 1-isopentadecanoyl-sn-glycerol 3-phosphate (13-methyl-tetradecanoyl, iso-C15) + CoA in the cytosol. isopentadecanoyl-glycerol-3-phosphate O-acyltransferase (EC 2.3.1.15), encoded by (WEI_RS21570 or WP_001272796.1) or (WEI_RS04005 and WEI_RS14255). MetaNetX MNXR28665.
- 1-isopentadecanoyl-sn-glycerol 3-phosphate (13-methyl-tetradecanoyl, iso-C15) + fa3coa,Iso-C15:0 CoA Isopentadecanoyl-CoA -> CoA + H+ + 1,2-diisopentadecanoyl-sn-glycerol 3-phosphate (13-methyl-tetradecanoyl, iso-C15) in the cytosol. isopentadecanoyl-1-acylglycerol-3-phosphate O-acyltransferase (EC 2.3.1.51), encoded by WEI_RS04245 or WP_000965712.1. MetaNetX MNXR28674.
- CTP + H+ + 1,2-diisopentadecanoyl-sn-glycerol 3-phosphate (13-methyl-tetradecanoyl, iso-C15) -> CDP-1,2-diisopentadecanoylglycerol (13-methyl-tetradecanoyl, iso-C15) + Diphosphate in the cytosol. isopentadecanoyl-phosphatidate cytidylyltransferase (EC 2.7.7.41), encoded by WP_000922438.1 or WEI_RS18770. MetaNetX MNXR80504.
- CDP-1,2-diisopentadecanoylglycerol (13-methyl-tetradecanoyl, iso-C15) + Glycerol 3-phosphate -> CMP + H+ + Phosphatidylglycerophosphate (13-methyltetradecanoyl, iso-C15) in the cytosol. isopentadecanoyl-CDPdiacylglycerolsn-glycerol-3-phosphate 3-phosphatidyltransferase (EC 2.7.8.5), encoded by WEI_RS10580 or WP_001160187.1. MetaNetX MNXR28719.
- H2O + Phosphatidylglycerophosphate (13-methyltetradecanoyl, iso-C15) -> Phosphatidylglycerol (13-methyltetradecanoyl, iso-C15) + phosphate in the cytosol. isopentadecanoyl-Phosphatidylglycerophosphate phosphohydrolase (EC 3.1.3.27), encoded by (WP_000154050.1 or WEI_RS17475) or (WEI_RS13090 or WP_001256547.1). MetaNetX MNXR28725.
- CDP-1,2-diisopentadecanoylglycerol (13-methyl-tetradecanoyl, iso-C15) + L-serine -> CMP + H+ + Phosphatidylserine (13-methyl-tetradecanoyl, iso-C15) in the cytosol. isopentadecanoyl-CDPdiacylglycerol-serine O-phosphatidyltransferase (EC 2.7.8.8), encoded by WEI_RS06450. MetaNetX MNXR28686.
- H+ + Phosphatidylserine (13-methyl-tetradecanoyl, iso-C15) -> CO2 + Phosphatidylethanolamine (13-methyl-tetradecanoyl, iso-C15) in the cytosol. isopentadecanoyl-phosphatidylserine decarboxylase (EC 4.1.1.65), encoded by WEI_RS20830. MetaNetX MNXR28692.
- Glycerol 3-phosphate + H+ + fa6coa,Iso-C16:0 CoA Isohexadecanoyl-CoA -> 1-isohexadecanoyl-sn-glycerol 3-phosphate (14-methyl-pentadecanoyl, iso-C16) + CoA in the cytosol. isohexadecanoyl-glycerol-3-phosphate O-acyltransferase (EC 2.3.1.15), encoded by (WP_001272796.1 or WEI_RS21570) or (WEI_RS04005 and WEI_RS14255). MetaNetX MNXR28667.
- 1-isohexadecanoyl-sn-glycerol 3-phosphate (14-methyl-pentadecanoyl, iso-C16) + fa6coa,Iso-C16:0 CoA Isohexadecanoyl-CoA -> CoA + H+ + 1,2-diisohexadecanoyl-sn-glycerol 3-phosphate (14-methyl-pentadecanoyl, iso-C16) in the cytosol. isohexadecanoyl-1-acylglycerol-3-phosphate O-acyltransferase (EC 2.3.1.51), encoded by WP_000965712.1 or WEI_RS04245. MetaNetX MNXR28676.
- CTP + H+ + 1,2-diisohexadecanoyl-sn-glycerol 3-phosphate (14-methyl-pentadecanoyl, iso-C16) -> CDP-1,2-diisohexadecanoylglycerol (14-methyl-pentadecanoyl, iso-C16) + Diphosphate in the cytosol. isohexadecanoyl-phosphatidate cytidylyltransferase (EC 2.7.7.41), encoded by WP_000922438.1 or WEI_RS18770. MetaNetX MNXR80506.
- CDP-1,2-diisohexadecanoylglycerol (14-methyl-pentadecanoyl, iso-C16) + Glycerol 3-phosphate -> CMP + H+ + Phosphatidylglycerophosphate (14-methylpentadecanoyl, iso-C16) in the cytosol. isohexadecanoyl-CDPdiacylglycerolsn-glycerol-3-phosphate 3-phosphatidyltransferase (EC 2.7.8.5), encoded by WP_001160187.1 or WEI_RS10580. MetaNetX MNXR28721.
- H2O + Phosphatidylglycerophosphate (14-methylpentadecanoyl, iso-C16) -> Phosphatidylglycerol (14-methylpentadecanoyl, iso-C16) + phosphate in the cytosol. isohexadecanoyl-Phosphatidylglycerophosphate phosphohydrolase (EC 3.1.3.27), encoded by (WEI_RS17475 or WP_000154050.1) or (WP_001256547.1 or WEI_RS13090). MetaNetX MNXR28727.
- CDP-1,2-diisohexadecanoylglycerol (14-methyl-pentadecanoyl, iso-C16) + L-serine -> CMP + H+ + Phosphatidylserine (14-methyl-pentadecanoyl, iso-C16) in the cytosol. isohexadecanoyl-CDPdiacylglycerol-serine O-phosphatidyltransferase (EC 2.7.8.8), encoded by WEI_RS06450. MetaNetX MNXR28688.
- H+ + Phosphatidylserine (14-methyl-pentadecanoyl, iso-C16) -> CO2 + Phosphatidylethanolamine (14-methyl-pentadecanoyl, iso-C16) in the cytosol. isohexadecanoyl-phosphatidylserine decarboxylase (EC 4.1.1.65), encoded by WEI_RS20830. MetaNetX MNXR28694.
- Glycerol 3-phosphate + fa11coa, Iso-C17:0 CoA Isoheptadecanoyl-CoA -> 1-isoheptadecanoyl-sn-glycerol 3-phosphate (15-methyl-hexadecanoyl, iso-C17) + CoA in the cytosol. isoheptadecanoyl-glycerol-3-phosphate O-acyltransferase (EC 2.3.1.15), encoded by (WEI_RS21570 or WP_001272796.1) or (WEI_RS04005 and WEI_RS14255). MetaNetX MNXR28662.
- 1-isoheptadecanoyl-sn-glycerol 3-phosphate (15-methyl-hexadecanoyl, iso-C17) + fa11coa, Iso-C17:0 CoA Isoheptadecanoyl-CoA -> CoA + 1,2-diisoheptadecanoyl-sn-glycerol 3-phosphate (15-methyl-hexadecanoyl, iso-C17) in the cytosol. isoheptadecanoyl-1-acylglycerol-3-phosphate O-acyltransferase (EC 2.3.1.51), encoded by WEI_RS04245 or WP_000965712.1. MetaNetX MNXR28672.
- CTP + H+ + 1,2-diisoheptadecanoyl-sn-glycerol 3-phosphate (15-methyl-hexadecanoyl, iso-C17) -> CDP-1,2-diisoheptadecanoylglycerol (15-methyl-hexadecanoyl, iso-C17) + Diphosphate in the cytosol. isoheptadecanoyl-phosphatidate cytidylyltransferase (EC 2.7.7.41), encoded by WEI_RS18770 or WP_000922438.1. MetaNetX MNXR80501.
- CDP-1,2-diisoheptadecanoylglycerol (15-methyl-hexadecanoyl, iso-C17) + Glycerol 3-phosphate -> CMP + H+ + Phosphatidylglycerophosphate (15-methyl-hexadecanoyl, iso-C17) in the cytosol. isoheptadecanoyl-CDPdiacylglycerolsn-glycerol-3-phosphate 3-phosphatidyltransferase (EC 2.7.8.5), encoded by WEI_RS10580 or WP_001160187.1. MetaNetX MNXR28716.
- H2O + Phosphatidylglycerophosphate (15-methyl-hexadecanoyl, iso-C17) -> Phosphatidylglycerol (15-methyl-hexadecanoyl, iso-C17) + phosphate in the cytosol. isoheptadecanoyl-Phosphatidylglycerophosphate phosphohydrolase (EC 3.1.3.27), encoded by (WP_000154050.1 or WEI_RS17475) or (WEI_RS13090 or WP_001256547.1). MetaNetX MNXR28722.
- CDP-1,2-diisoheptadecanoylglycerol (15-methyl-hexadecanoyl, iso-C17) + L-serine -> CMP + H+ + Phosphatidylserine (15-methyl-hexadecanoyl, iso-C17) in the cytosol. isoheptadecanoyl-CDPdiacylglycerol-serine O-phosphatidyltransferase (EC 2.7.8.8), encoded by WEI_RS06450. MetaNetX MNXR28683.
- H+ + Phosphatidylserine (15-methyl-hexadecanoyl, iso-C17) -> CO2 + Phosphatidylethanolamine (15-methyl-hexadecanoyl, iso-C17) in the cytosol. isoheptadecanoyl-phosphatidylserine decarboxylase (EC 4.1.1.65), encoded by WEI_RS20830. MetaNetX MNXR28689.
- Glycerol 3-phosphate + NAD+ <-> Dihydroxyacetone phosphate + H+ + NADH in the cytosol. Glycerol-3-Phosphate Dehydrogenase (NAD) (EC 1.1.1.94), encoded by WEI_RS01360 or WEI_RS01360. MetaNetX MNXR2438.
- Dihydroxyacetone phosphate + H2O -> glycerone + phosphate in the cytosol. Alkaline Phosphatase (EC 3.1.3.1), encoded by (WEI_RS23040 or WEI_RS17640 or WP_001295821.1) or WP_000114249.1. MetaNetX MNXR662.
- Acyl coenzyme A + Dihydroxyacetone phosphate <-> 1-acylglycerone 3-phosphate(2-) + CoA + H+ in the cytosol. Acyl-CoA:glycerone-phosphate O-acyltransferase, encoded by WEI_RS21740 or WP_001122785.1.
- Glycerol 3-phosphate + NADP+ -> Dihydroxyacetone phosphate + H+ + NADPH in the cytosol. glycerol-3-phosphate dehydrogenase (NADP) (EC 1.1.1.94), encoded by WEI_RS01360 or WEI_RS01360. Rhea 11099; KEGG R00844; MetaNetX MNXR99877.
- Glycerol 3-phosphate + Ubiquinone-8 -> Dihydroxyacetone phosphate + Ubiquinol-8 in the cytosol. glycerol-3-phosphate dehydrogenase (ubiquinone-8) (EC 1.1.99.5), encoded by WP_001525840.1. MetaNetX MNXR69074.
- Glycerol 3-phosphate + Menaquinone 8 -> Dihydroxyacetone phosphate + Menaquinol 8 in the cytosol. glycerol-3-phosphate dehydrogenase (menaquinone-8) (EC 1.1.99.5), encoded by WEI_RS02310 or ((WP_001209934.1 or WEI_RS08745) and WEI_RS08750). MetaNetX MNXR26706.
- 2-Demethylmenaquinone 8 + Glycerol 3-phosphate -> 2-Demethylmenaquinol 8 + Dihydroxyacetone phosphate in the cytosol. glycerol-3-phosphate dehydrogenase (demethylmenaquinone-8) (EC 1.1.99.5), encoded by WEI_RS02310 or ((WEI_RS08745 or WP_001209934.1) and WEI_RS08750). MetaNetX MNXR69075.
- FAD + Glycerol 3-phosphate -> Dihydroxyacetone phosphate + FADH2 in the cytosol. glycerol 3 phosphate dehydrogenase FAD irreversible, encoded by (WP_001209934.1 or WEI_RS08745) or WEI_RS02310 or WEI_RS08750 or WP_001525840.1.
- CDP-1,2-ditetradecanoylglycerol + L-serine -> CMP + H+ + phosphatidylserine (ditetradecanoyl, n-C14:0) in the cytosol. Phosphatidylserine syntase (n-C14:0) (EC 2.7.8.8), encoded by WEI_RS06450. MetaNetX MNXR69813.
- H+ + phosphatidylserine (ditetradecanoyl, n-C14:0) -> CO2 + phosphatidylethanolamine (ditetradecanoyl, n-C14:0) in the cytosol. Phosphatidylserine decarboxylase (n-C14:0) (EC 4.1.1.65), encoded by WEI_RS20830. MetaNetX MNXR69802.
- N-Acyl-L-amino acid + H2O <-> R total + H+ + L-2-Amino acid in the cytosol. N-Acyl-L-amino-acid amidohydrolase, encoded by WP_001277801.1.
- ATP + CoA + Pimelate -> AMP + Pimeloyl-CoA + Diphosphate in the cytosol. 6-carboxyhexanoate-CoA ligase (EC 6.2.1.14), no gene assigned. MetaNetX MNXR1141.
- 1,2-Diacyl-sn-glycerol (didodecanoyl, n-C12:0) + ATP -> ADP + H+ + 1,2-didodecanoyl-sn-glycerol 3-phosphate in the cytosol. diacylglycerol kinase (n-C12:0) (EC 2.7.1.107), encoded by WP_000002907.1 or WEI_RS21565. MetaNetX MNXR94179.
- 1,2-Diacyl-sn-glycerol (ditetradecanoyl, n-C14:0) + ATP -> ADP + H+ + 1,2-ditetradecanoyl-sn-glycerol 3-phosphate in the cytosol. diacylglycerol kinase (n-C14:0) (EC 2.7.1.107), encoded by WP_000002907.1 or WEI_RS21565. MetaNetX MNXR94180.
- 1,2-Diacyl-sn-glycerol (ditetradec-7-enoyl, n-C14:1) + ATP -> ADP + H+ + 1,2-ditetradec-7-enoyl-sn-glycerol 3-phosphate in the cytosol. diacylglycerol kinase (n-C14:1) (EC 2.7.1.107), encoded by WP_000002907.1 or WEI_RS21565. MetaNetX MNXR94181.
- 1,2-Diacyl-sn-glycerol (dihexadecanoyl, n-C16:0) + ATP -> ADP + H+ + 1,2-dihexadecanoyl-sn-glycerol 3-phosphate in the cytosol. diacylglycerol kinase (n-C16:0) (EC 2.7.1.107), encoded by WP_000002907.1 or WEI_RS21565. MetaNetX MNXR82117.
- 1,2-Diacyl-sn-glycerol (dihexadec-9-enoyl, n-C16:1) + ATP -> ADP + H+ + 1,2-dihexadec-9-enoyl-sn-glycerol 3-phosphate in the cytosol. diacylglycerol kinase (n-C16:1) (EC 2.7.1.107), encoded by WEI_RS21565 or WP_000002907.1. MetaNetX MNXR94182.
- 1,2-Diacyl-sn-glycerol (dioctadecanoyl, n-C18:0) + ATP -> ADP + H+ + 1,2-dioctadecanoyl-sn-glycerol 3-phosphate in the cytosol. diacylglycerol kinase (n-C18:0) (EC 2.7.1.107), encoded by WEI_RS21565 or WP_000002907.1. MetaNetX MNXR94183.
- 1,2-Diacyl-sn-glycerol (dioctadec-11-enoyl, n-C18:1) + ATP -> ADP + H+ + 1,2-dioctadec-11-enoyl-sn-glycerol 3-phosphate in the cytosol. diacylglycerol kinase (n-C18:1) (EC 2.7.1.107), encoded by WEI_RS21565 or WP_000002907.1. MetaNetX MNXR94184.
- (2-Aminoethyl)phosphonate + CTP + H+ -> CMP-2-aminoethylphosphonate + Diphosphate in the cytosol. Ethanolamine-Phosphate Cytidylyltransferase (EC 2.7.7.14), encoded by WEI_RS16265.
- sn-Glycero-3-phosphocholine + H2O -> Choline + Glycerol 3-phosphate + H+ in the cytosol. Glycerophosphodiester Phosphodiesterase (Glycerophosphocholine) (EC 3.1.4.2, 3.1.4.46), encoded by (WEI_RS02200 or WP_000779084.1 or WP_000073605.1) or WEI_RS08760. Rhea 16064; KEGG R01030; MetaNetX MNXR100410.
- Choline + NADP+ <-> betaine aldehyde + H+ + NADPH in the cytosol. Choline dehydrogenase (NADP), encoded by WP_001524289.1 or WEI_RS01450 or WP_001314371.1 or WEI_RS16075 or WEI_RS13275 or WEI_RS17800 or WEI_RS12370 or WP_001058802.1 or WEI_RS20335.
- cholesterol + Phosphatidylcholine -> lysophosphatidylcholine + cholesterol ester in the cytosol. Phosphatidylcholine:Sterol O-Acyltransferase (EC 2.3.1.43), encoded by WP_001525647.1 or WEI_RS15670 or WP_001524337.1. Rhea 21207; KEGG R02114.
- 2-Acyl-Sn-Glycero-3-Phosphocholine <-> lysophosphatidylcholine in the cytosol. Lysolecithin 2,3-acylmutase, encoded by WEI_RS03480 or WP_000071153.1.
- 1,2-Dianteisoheptadecanoyl-sn-glycerol + ATP -> ADP + H+ + 1,2-dianteisoheptadecanoyl-sn-glycerol 3-phosphate (14-methyl-hexadecanoyl, anteiso-C17) in the cytosol. anteisoheptadecanoyl-Diacylglycerol kinase (EC 2.7.1.107), encoded by WP_000002907.1 or WEI_RS21565. MetaNetX MNXR28711.
- 1,2-Dianteisopentadecanoyl-sn-glycerol + ATP -> ADP + H+ + 1,2-dianteisopentadecanoyl-sn-glycerol 3-phosphate (12-methyl-tetradecanoyl, anteiso-C15) in the cytosol. anteisopentadecanoyl-Diacylglycerol kinase (EC 2.7.1.107), encoded by WP_000002907.1 or WEI_RS21565. MetaNetX MNXR28714.
- 1,2-Diisoheptadecanoyl-sn-glycerol + ATP -> ADP + H+ + 1,2-diisoheptadecanoyl-sn-glycerol 3-phosphate (15-methyl-hexadecanoyl, iso-C17) in the cytosol. isoheptadecanoyl-Diacylglycerol kinase (EC 2.7.1.107), encoded by WEI_RS21565 or WP_000002907.1. MetaNetX MNXR28710.
- 1,2-Diisohexadecanoyl-sn-glycerol + ATP -> ADP + H+ + 1,2-diisohexadecanoyl-sn-glycerol 3-phosphate (14-methyl-pentadecanoyl, iso-C16) in the cytosol. isohexadecanoyl-Diacylglycerol kinase (EC 2.7.1.107), encoded by WEI_RS21565 or WP_000002907.1. MetaNetX MNXR28715.
- 1,2-Diisopentadecanoyl-sn-glycerol + ATP -> ADP + H+ + 1,2-diisopentadecanoyl-sn-glycerol 3-phosphate (13-methyl-tetradecanoyl, iso-C15) in the cytosol. isopentadecanoyl-Diacylglycerol kinase (EC 2.7.1.107), encoded by WEI_RS21565 or WP_000002907.1. MetaNetX MNXR28713.
- 1,2-Diisotetradecanoyl-sn-glycerol + ATP -> ADP + H+ + 1,2-diisotetradecanoyl-sn-glycerol 3-phosphate (12-methyl-tridecanoyl, iso-C14) in the cytosol. isotetradecanoyl-Diacylglycerol kinase (EC 2.7.1.107), encoded by WEI_RS21565 or WP_000002907.1. MetaNetX MNXR28712.
- 1-Acyl-sn-glycero-3-phosphoethanolamine (n-C12:0) + H2O -> laurate + sn-Glycero-3-phosphoethanolamine + H+ in the cytosol. Lysophospholipase L1 (2-acylglycerophosphoethanolamine, n-C12:0) (EC 3.1.1.5), encoded by WEI_RS00255 or WP_001525959.1. MetaNetX MNXR94194.
- sn-Glycero-3-phosphoethanolamine + H2O -> Ethanolamine + Glycerol 3-phosphate + H+ in the cytosol. Glycerophosphodiester phosphodiesterase (Glycerophosphoethanolamine) (EC 3.1.4.46), encoded by (WP_000073605.1 or WP_000779084.1 or WEI_RS02200) or WEI_RS08760. MetaNetX MNXR2803.
- 1-Acyl-sn-glycero-3-phosphoethanolamine (n-C14:0) + H2O -> sn-Glycero-3-phosphoethanolamine + H+ + tetradecanoate (n-C14:0) in the cytosol. Lysophospholipase L1 (2-acylglycerophosphoethanolamine, n-C14:0) (EC 3.1.1.5), encoded by WP_001525959.1 or WEI_RS00255. MetaNetX MNXR3277.
- 1-Acyl-sn-glycero-3-phosphoethanolamine (n-C14:1) + H2O -> sn-Glycero-3-phosphoethanolamine + H+ + tetradecenoate (n-C14:1) in the cytosol. Lysophospholipase L1 (2-acylglycerophosphoethanolamine, n-C14:1) (EC 3.1.1.5), encoded by WEI_RS00255 or WP_001525959.1. MetaNetX MNXR94195.
- 1-Acyl-sn-glycero-3-phosphoethanolamine (n-C16:0) + H2O -> sn-Glycero-3-phosphoethanolamine + H+ + Hexadecanoate (n-C16:0) in the cytosol. Lysophospholipase L1 (2-acylglycerophosphoethanolamine, n-C16:0) (EC 3.1.1.5), encoded by WEI_RS00255 or WP_001525959.1. MetaNetX MNXR3279.
- 1-Acyl-sn-glycero-3-phosphoethanolamine (n-C16:1) + H2O -> sn-Glycero-3-phosphoethanolamine + H+ + Hexadecenoate (n-C16:1) in the cytosol. Lysophospholipase L1 (2-acylglycerophosphoethanolamine, n-C16:1) (EC 3.1.1.5), encoded by WEI_RS00255 or WP_001525959.1. MetaNetX MNXR94196.
- 1-Acyl-sn-glycero-3-phosphoethanolamine (n-C18:0) + H2O -> sn-Glycero-3-phosphoethanolamine + H+ + octadecanoate (n-C18:0) in the cytosol. Lysophospholipase L1 (2-acylglycerophosphoethanolamine, n-C18:0) (EC 3.1.1.5), encoded by WEI_RS00255 or WP_001525959.1. MetaNetX MNXR80382.
- 1-Acyl-sn-glycero-3-phosphoethanolamine (n-C18:1) + H2O -> sn-Glycero-3-phosphoethanolamine + H+ + octadecenoate (n-C18:1) in the cytosol. Lysophospholipase L1 (2-acylglycerophosphoethanolamine, n-C18:1) (EC 3.1.1.5), encoded by WEI_RS00255 or WP_001525959.1. MetaNetX MNXR80383.
- 1-Acyl-sn-glycero-3-phosphoglycerol (n-C12:0) + H2O -> laurate + Glycerophosphoglycerol + H+ in the cytosol. Lysophospholipase L1 (2-acylglycerophosphoglycerol, n-C12:0) (EC 3.1.1.5), encoded by WEI_RS00255 or WP_001525959.1. MetaNetX MNXR94197.
- Glycerophosphoglycerol + H2O -> Glycerol 3-phosphate + Glycerol + H+ in the cytosol. Glycerophosphodiester phosphodiesterase (Glycerophosphoglycerol) (EC 3.1.4.46), encoded by (WP_000073605.1 or WEI_RS02200 or WP_000779084.1) or WEI_RS08760. MetaNetX MNXR69183.
- 1-Acyl-sn-glycero-3-phosphoglycerol (n-C14:0) + H2O -> Glycerophosphoglycerol + H+ + tetradecanoate (n-C14:0) in the cytosol. Lysophospholipase L1 (2-acylglycerophosphoglycerol, n-C14:0) (EC 3.1.1.5), encoded by WEI_RS00255 or WP_001525959.1. MetaNetX MNXR94198.
- 1-Acyl-sn-glycero-3-phosphoglycerol (n-C14:1) + H2O -> Glycerophosphoglycerol + H+ + tetradecenoate (n-C14:1) in the cytosol. Lysophospholipase L1 (2-acylglycerophosphoglycerol, n-C14:1) (EC 3.1.1.5), encoded by WEI_RS00255 or WP_001525959.1. MetaNetX MNXR94199.
- 1-Acyl-sn-glycero-3-phosphoglycerol (n-C16:0) + H2O -> Glycerophosphoglycerol + H+ + Hexadecanoate (n-C16:0) in the cytosol. Lysophospholipase L1 (2-acylglycerophosphoglycerol, n-C16:0) (EC 3.1.1.5), encoded by WP_001525959.1 or WEI_RS00255. MetaNetX MNXR94200.
- 1-Acyl-sn-glycero-3-phosphoglycerol (n-C16:1) + H2O -> Glycerophosphoglycerol + H+ + Hexadecenoate (n-C16:1) in the cytosol. Lysophospholipase L1 (2-acylglycerophosphoglycerol, n-C16:1) (EC 3.1.1.5), encoded by WP_001525959.1 or WEI_RS00255. MetaNetX MNXR94201.
- 1-Acyl-sn-glycero-3-phosphoglycerol (n-C18:0) + H2O -> Glycerophosphoglycerol + H+ + octadecanoate (n-C18:0) in the cytosol. Lysophospholipase L1 (2-acylglycerophosphoglycerol, n-C18:0) (EC 3.1.1.5), encoded by WP_001525959.1 or WEI_RS00255. MetaNetX MNXR94202.
- 1-Acyl-sn-glycero-3-phosphoglycerol (n-C18:1) + H2O -> Glycerophosphoglycerol + H+ + octadecenoate (n-C18:1) in the cytosol. Lysophospholipase L1 (2-acylglycerophosphoglycerol, n-C18:1) (EC 3.1.1.5), encoded by WP_001525959.1 or WEI_RS00255. MetaNetX MNXR69346.
- 2-dodecanoyl-sn-glycerol 3-phosphate + H2O -> laurate + Glycerol 3-phosphate + 2 H+ in the cytosol. Lysophospholipase L2 (2-acylglycerophosphotidate, n-C12:0) (EC 3.1.1.5), encoded by WEI_RS00255 or WP_001525959.1. MetaNetX MNXR69347.
- 2-tetradecanoyl-sn-glycerol 3-phosphate + H2O -> Glycerol 3-phosphate + 2 H+ + tetradecanoate (n-C14:0) in the cytosol. Lysophospholipase L2 (2-acylglycerophosphotidate, n-C14:0) (EC 3.1.1.5), encoded by WEI_RS00255 or WP_001525959.1. MetaNetX MNXR69348.
- 2-tetradec-7-enoyl-sn-glycerol 3-phosphate + H2O -> Glycerol 3-phosphate + 2 H+ + tetradecenoate (n-C14:1) in the cytosol. Lysophospholipase L2 (2-acylglycerophosphotidate, n-C14:1) (EC 3.1.1.5), encoded by WEI_RS00255 or WP_001525959.1. MetaNetX MNXR69349.
- 2-hexadecanoyl-sn-glycerol 3-phosphate + H2O -> Glycerol 3-phosphate + 2 H+ + Hexadecanoate (n-C16:0) in the cytosol. Lysophospholipase L2 (2-acylglycerophosphotidate, n-C16:0) (EC 3.1.1.5), encoded by WEI_RS00255 or WP_001525959.1. MetaNetX MNXR83224.
- 2-hexadec-9-enoyl-sn-glycerol 3-phosphate + H2O -> Glycerol 3-phosphate + 2 H+ + Hexadecenoate (n-C16:1) in the cytosol. Lysophospholipase L2 (2-acylglycerophosphotidate, n-C16:1) (EC 3.1.1.5), encoded by WP_001525959.1 or WEI_RS00255. MetaNetX MNXR80385.
- 2-octadecanoyl-sn-glycerol 3-phosphate + H2O -> Glycerol 3-phosphate + 2 H+ + octadecanoate (n-C18:0) in the cytosol. Lysophospholipase L2 (2-acylglycerophosphotidate, n-C18:0) (EC 3.1.1.5), encoded by WEI_RS00255 or WP_001525959.1. MetaNetX MNXR83225.
- 2-octadec-11-enoyl-sn-glycerol 3-phosphate + H2O -> Glycerol 3-phosphate + 2 H+ + octadecenoate (n-C18:1) in the cytosol. Lysophospholipase L2 (2-acylglycerophosphotidate, n-C18:1) (EC 3.1.1.5), encoded by WP_001525959.1 or WEI_RS00255. MetaNetX MNXR69352.
- 2-Acyl-sn-glycero-3-phosphoethanolamine (n-C12:0) + H2O -> laurate + sn-Glycero-3-phosphoethanolamine + H+ in the cytosol. Lysophospholipase L2 (2-acylglycerophosphoethanolamine, n-C12:0) (EC 3.1.1.5), encoded by WP_001525959.1 or WEI_RS00255. MetaNetX MNXR94217.
- 2-Acyl-sn-glycero-3-phosphoethanolamine (n-C14:0) + H2O -> sn-Glycero-3-phosphoethanolamine + H+ + tetradecanoate (n-C14:0) in the cytosol. Lysophospholipase L2 (2-acylglycerophosphoethanolamine, n-C14:0) (EC 3.1.1.5), encoded by WP_001525959.1 or WEI_RS00255. MetaNetX MNXR3312.
- 2-Acyl-sn-glycero-3-phosphoethanolamine (n-C14:1) + H2O -> sn-Glycero-3-phosphoethanolamine + H+ + tetradecenoate (n-C14:1) in the cytosol. Lysophospholipase L2 (2-acylglycerophosphoethanolamine, n-C14:1) (EC 3.1.1.5), encoded by WP_001525959.1 or WEI_RS00255. MetaNetX MNXR94218.
- 2-Acyl-sn-glycero-3-phosphoethanolamine (n-C16:0) + H2O -> sn-Glycero-3-phosphoethanolamine + H+ + Hexadecanoate (n-C16:0) in the cytosol. Lysophospholipase L2 (2-acylglycerophosphoethanolamine, n-C16:0) (EC 3.1.1.5), encoded by WEI_RS00255 or WP_001525959.1. MetaNetX MNXR69370.
- 2-Acyl-sn-glycero-3-phosphoethanolamine (n-C16:1) + H2O -> sn-Glycero-3-phosphoethanolamine + H+ + Hexadecenoate (n-C16:1) in the cytosol. Lysophospholipase L2 (2-acylglycerophosphoethanolamine, n-C16:1) (EC 3.1.1.5), encoded by WP_001525959.1 or WEI_RS00255. MetaNetX MNXR94219.
- 2-Acyl-sn-glycero-3-phosphoethanolamine (n-C18:0) + H2O -> sn-Glycero-3-phosphoethanolamine + H+ + octadecanoate (n-C18:0) in the cytosol. Lysophospholipase L2 (2-acylglycerophosphoethanolamine, n-C18:0) (EC 3.1.1.5), encoded by WEI_RS00255 or WP_001525959.1. MetaNetX MNXR69371.
- 2-Acyl-sn-glycero-3-phosphoethanolamine (n-C18:1) + H2O -> sn-Glycero-3-phosphoethanolamine + H+ + octadecenoate (n-C18:1) in the cytosol. Lysophospholipase L2 (2-acylglycerophosphoethanolamine, n-C18:1) (EC 3.1.1.5), encoded by WP_001525959.1 or WEI_RS00255. MetaNetX MNXR94220.
- 2-Acyl-sn-glycero-3-phosphoglycerol (n-C12:0) + H2O -> laurate + Glycerophosphoglycerol + H+ in the cytosol. Lysophospholipase L2 (2-acylglycerophosphoglycerol, n-C12:0) (EC 3.1.1.5), encoded by WEI_RS00255 or WP_001525959.1. MetaNetX MNXR94221.
- 2-Acyl-sn-glycero-3-phosphoglycerol (n-C14:0) + H2O -> Glycerophosphoglycerol + H+ + tetradecanoate (n-C14:0) in the cytosol. Lysophospholipase L2 (2-acylglycerophosphoglycerol, n-C14:0) (EC 3.1.1.5), encoded by WP_001525959.1 or WEI_RS00255. MetaNetX MNXR94222.
- 2-Acyl-sn-glycero-3-phosphoglycerol (n-C14:1) + H2O -> Glycerophosphoglycerol + H+ + tetradecenoate (n-C14:1) in the cytosol. Lysophospholipase L2 (2-acylglycerophosphoglycerol, n-C14:1) (EC 3.1.1.5), encoded by WEI_RS00255 or WP_001525959.1. MetaNetX MNXR94223.
- 2-Acyl-sn-glycero-3-phosphoglycerol (n-C16:0) + H2O -> Glycerophosphoglycerol + H+ + Hexadecanoate (n-C16:0) in the cytosol. Lysophospholipase L2 (2-acylglycerophosphoglycerol, n-C16:0) (EC 3.1.1.5), encoded by WP_001525959.1 or WEI_RS00255. MetaNetX MNXR94224.
- 2-Acyl-sn-glycero-3-phosphoglycerol (n-C16:1) + H2O -> Glycerophosphoglycerol + H+ + Hexadecenoate (n-C16:1) in the cytosol. Lysophospholipase L2 (2-acylglycerophosphoglycerol, n-C16:1) (EC 3.1.1.5), encoded by WP_001525959.1 or WEI_RS00255. MetaNetX MNXR94225.
- 2-Acyl-sn-glycero-3-phosphoglycerol (n-C18:0) + H2O -> Glycerophosphoglycerol + H+ + octadecanoate (n-C18:0) in the cytosol. Lysophospholipase L2 (2-acylglycerophosphoglycerol, n-C18:0) (EC 3.1.1.5), encoded by WEI_RS00255 or WP_001525959.1. MetaNetX MNXR94226.
- 2-Acyl-sn-glycero-3-phosphoglycerol (n-C18:1) + H2O -> Glycerophosphoglycerol + H+ + octadecenoate (n-C18:1) in the cytosol. Lysophospholipase L2 (2-acylglycerophosphoglycerol, n-C18:1) (EC 3.1.1.5), encoded by WEI_RS00255 or WP_001525959.1. MetaNetX MNXR94227.
- H2O + Serine phosphoethanolamine <-> O-phosphonatoethanaminium(1-) + H+ + L-serine in the cytosol. Serine-phosphoethanolamine ethanolaminephosphohydrolase, encoded by WEI_RS04145.
- CTP + O-phosphonatoethanaminium(1-) + H+ -> CDP-ethanolamine(1-) + Diphosphate in the cytosol. Phosphoethanolamine Cytidyltransferase (EC 2.7.7.14), encoded by WEI_RS16265. Rhea 24595; KEGG R02038; MetaNetX MNXR102498.
- 1-alkyl 2-acylglycerol + CDP-ethanolamine(1-) + H+ -> 1-alkyl 2-acylglycerol 3-phosphoethanolamine + CMP + H2O in the cytosol. Alkyl Acylglycerol Phosphoethanolamine Transferase, encoded by WEI_RS19235 or WP_000964131.1.
- S-Adenosyl-L-methionine + O-phosphonatoethanaminium(1-) <-> N-methylethanolaminium phosphate(1-) + S-Adenosyl-L-homocysteine + H+ in the cytosol. S-Adenosyl-L-Methionine:Ethanolamine-Phosphate N-Methyltransferase (EC 2.1.1.103), encoded by WP_000139092.1. KEGG R02037; MetaNetX MNXR105345.
- N-methylethanolaminium phosphate(1-) + CTP + H+ <-> CDP-N-methylethanolamine + Diphosphate in the cytosol. CTP:N-methylethanolamine-phosphate cytidylyltransferase, encoded by WP_000246149.1 or WEI_RS05775.